flavin biosynthesis II (archaea) in an organism or community that the file does not name
Subsystem of Generated from BioCyc Pathway/Genome Database (streppneumo/isp), a genome-scale metabolic model of an organism or community that the file does not name. It holds 6 reactions.
The model file names no subsystems; reactions are grouped by the subsystem or pathway that their identifiers have in BiGG, VMH, KEGG or MetaCyc, so a group may be only a fragment of its pathway.

- D-ribulose 5-phosphate: C5H9O8P → H+: H + formate: CHO2 + 1-deoxy-L-glycero-tetrulose 4-phosphate: C4H7O6P in the CCO-CYTOSOL. 3,4-Dihydroxy-2-butanone 4-phosphate synthase, no gene assigned.
- 5-amino-6-(D-ribitylamino)uracil: C9H16N4O6 + 1-deoxy-L-glycero-tetrulose 4-phosphate: C4H7O6P → H+: H + 6,7-dimethyl-8-(1-D-ribityl)lumazine: C13H17N4O6 + phosphate: HO4P + 2 H2O: H2O in the CCO-CYTOSOL. 6,7-Dimethyl-8-(1-D-ribityl)lumazine:6,7-dimethyl-8-(1-D-ribityl), no gene assigned.
- H+: H + 2 6,7-dimethyl-8-(1-D-ribityl)lumazine: C13H17N4O6 → 5-amino-6-(D-ribitylamino)uracil: C9H16N4O6 + riboflavin: C17H19N4O6 in the CCO-CYTOSOL. 6,7-Dimethyl-8-(1-D-ribityl)lumazine:6,7-dimethyl-8-(1-D-ribityl), no gene assigned.
- FMN: C17H18N4O9P + ATP: C10H12N5O13P3 + H+: H → FAD: C27H30N9O15P2 + diphosphate: HO7P2 in the CCO-CYTOSOL. ATP:FMN adenylyltransferase, no gene assigned.
- GTP: C10H12N5O14P3 + 3 H2O: H2O ⇌ 2 H+: H + 2-amino-5-formylamino-6-(5-phospho-D-ribosylamino)pyrimidin-4(3H)-one: C10H14N5O9P + 2 phosphate: HO4P in the CCO-CYTOSOL. GTP 8,9-hydrolase (phosphate-forming), no gene assigned.
- 5-amino-6-(5-phospho-D-ribitylamino)uracil: C9H15N4O9P + H2O: H2O → 5-amino-6-(D-ribitylamino)uracil: C9H16N4O6 + phosphate: HO4P in the CCO-CYTOSOL. pyrimidine phosphatase, no gene assigned.